ROS detoxification in Homo sapiens
Subsystem of blankName (saracardoso/Metabolic_Models), a genome-scale metabolic model of Homo sapiens. It holds 10 reactions and 4 genes.

- 2 H+ + 2 O2- -> H2O2 + O2 in the cytosol. MAR03960 (EC 1.15.1.1), encoded by SOD3 or SOD2 or SOD1. PMID 17603022, 6240978, 7876265. KEGG R00275; MetaNetX MNXR104498.
- 2 H2O2 -> 2 H2O + O2 in the cytosol. MAR03980 (EC 1.11.1.6), encoded by CAT. PMID 12054464, 1657986. Rhea 20310, 20309; KEGG R00009; MetaNetX MNXR96455.
- 2 H2O2 -> 2 H2O + O2 in the mitochondria. MAR03982 (EC 1.11.1.6), encoded by CAT. PMID 12054464, 1657986. Rhea 20310, 20309; KEGG R00009; MetaNetX MNXR96455.
- bilirubin + bilirubin-bisglucuronoside -> 2 bilirubin-monoglucuronoside in the endoplasmic reticulum. MAR04767 (EC 2.4.1.95), no gene assigned. KEGG R00062; MetaNetX MNXR106368.
- hydroxide -> hydroxyl radical in the cytosol. MAR06608, no gene assigned. Closed in the default model.
- 2 H+ + 2 O2- -> H2O2 + O2 in the extracellular. MAR08409 (EC 1.15.1.1), encoded by SOD3. Rhea 20697, 20696; KEGG R00275; MetaNetX MNXR104498.
- 2 H+ + 2 O2- -> H2O2 + O2 in the mitochondria. MAR08410 (EC 1.15.1.1), encoded by SOD2. KEGG R00275; MetaNetX MNXR104498.
- 2 H+ + 2 O2- -> H2O2 + O2 in the nucleus. MAR08413 (EC 1.15.1.1), encoded by SOD1. Rhea 20697, 20696; KEGG R00275; MetaNetX MNXR104498.
- 2 H+ + 2 O2- -> H2O2 + O2 in the peroxisome. MAR08415 (EC 1.15.1.1), encoded by SOD1. Rhea 20697, 20696; KEGG R00275; MetaNetX MNXR104498.
- 2 H2O2 -> 2 H2O + O2 in the endoplasmic reticulum. Catalase, no gene assigned. Rhea 20310, 20309. Closed in the default model.

Genes: SOD3, SOD2, SOD1, CAT